One subsystem of SRR9206510.asm1 (Gibbons-Lab/2021_microbiome_course_data), a genome-scale metabolic model of an organism or community that the file does not name: 4 reactions and 3 genes.
The model file names no subsystems; reactions are grouped by the subsystem or pathway that their identifiers have in BiGG, VMH, KEGG or MetaCyc, so a group may be only a fragment of its pathway.

reaction | equation | compartment | EC | gene rule | PMID
Branched-chain-amino-acid transaminase | (S)-3-Methyl-2-oxopentanoate + L-Glutamate <-> 2-Oxoglutarate + L-Isoleucine | cytosol | - | k141_42_24 | -
D-alanine transaminase | 2-Oxoglutarate + D-Alanine <-> D-Glutamate + Pyruvate | cytosol | 2.6.1.21 | k141_163_63 | -
OIVD2E | (S)-3-Methyl-2-oxopentanoate + CoA + 4 H+ + NAD+ -> CO2 + 2-methylbutanoyl-CoA + NADH | cytosol | - | - | -
VOR2bE | 3-Methyl-2-oxobutanoate + CoA + Oxidized ferredoxin -> CO2 + Reduced ferredoxin + H+ + Isobutyryl-CoA | cytosol | - | k141_107_41 | -

Subsystem: Stickland Reaction